One subsystem of iAB_RBC_283 (z-haiman/iRBC_GEM), a genome-scale metabolic model of an organism or community that the file does not name: 3 reactions and 2 genes.
The model file names no subsystems; reactions are grouped by the subsystem or pathway that their identifiers have in BiGG, VMH, KEGG or MetaCyc, so a group may be only a fragment of its pathway.

- ATP + Thiamin -> AMP + H+ + Thiamine diphosphate in the cytosol. Thiamine diphosphokinase (EC 2.7.6.2), encoded by TPK1.
- ATP + Thiamine diphosphate -> ADP + Thiamin triphosphate in the cytosol. Thiamine diphosphate kinase (EC 2.7.6.2, 2.7.4.15), no gene assigned.
- H2O + Thiamin triphosphate -> H+ + Phosphate + Thiamine diphosphate in the cytosol. Thiamine-triphosphatase (EC 3.6.1.28), encoded by THTPA.

Subsystem: Thiamine metabolism